Cardiolipin Biosynthesis CL(16:1(9Z)/16:1(9Z)/18:1(11Z)/18:0) (SMP0068984, PW069997)

Organism: Mus musculus
Category: Metabolic

Summary:
Cardiolipin (CL) is an important component of the inner mitochondrial membrane where it constitutes about 20% of the total lipid composition. It is essential for the optimal function of numerous enzymes that are involved in mitochondrial energy metabolism (Wikipedia). Cardiolipin biosynthesis occurs mainly in the mitochondria, but there also exists an alternative synthesis route for CDP-diacylglycerol that takes place in the endoplasmic reticulum. This second route may supplement this pathway. All membrane-localized enzymes are coloured dark green in the image. First, dihydroxyacetone phosphate (or glycerone phosphate) from glycolysis is used by the cytosolic enzyme glycerol-3-phosphate dehydrogenase [NAD(+)] to synthesize sn-glycerol 3-phosphate. Second, the mitochondrial outer membrane enzyme glycerol-3-phosphate acyltransferase esterifies an acyl-group to the sn-1 position of sn-glycerol 3-phosphate to form 1-acyl-sn-glycerol 3-phosphate (lysophosphatidic acid or LPA). Third, the enzyme 1-acyl-sn-glycerol-3-phosphate acyltransferase converts LPA into phosphatidic acid (PA or 1,2-diacyl-sn-glycerol 3-phosphate) by esterifying an acyl-group to the sn-2 position of the glycerol backbone. PA is then transferred to the inner mitochondrial membrane to continue cardiolipin synthesis. Fourth, magnesium-dependent phosphatidate cytidylyltransferase catalyzes the conversion of PA into CDP-diacylglycerol. Fifth, CDP-diacylglycerol--glycerol-3-phosphate 3-phosphatidyltransferase synthesizes phosphatidylglycerophosphate (PGP). Sixth, phosphatidylglycerophosphatase and protein-tyrosine phosphatase dephosphorylates PGP to form phosphatidylglycerol (PG). Last, cardiolipin synthase catalyzes the synthesis of cardiolipin by transferring a phosphatidyl group from a second CDP-diacylglycerol to PG. It requires a divalent metal cation cofactor.

Reactions and transport:
1. NADH + Dihydroxyacetone phosphate + Hydrogen Ion => NAD + Glycerol 3-phosphate; catalyst: Glycerol-3-phosphate dehydrogenase [NAD(+)], cytoplasmic (Gpd1)
2. Palmitoleyl-CoA + Glycerol 3-phosphate => Coenzyme A + LPA(16:1(9Z)/0:0); catalyst: Glycerol-3-phosphate acyltransferase 1, mitochondrial (Gpam)
3. LPA(16:1(9Z)/0:0) + Palmitoleyl-CoA => Coenzyme A + PA(16:1(9Z)/16:1(9Z)); catalyst: 1-acyl-sn-glycerol-3-phosphate acyltransferase epsilon (Agpat5)
4. Transport: PA(16:1(9Z)/16:1(9Z)) [Mitochondrial Outer Membrane] => PA(16:1(9Z)/16:1(9Z)) [Mitochondrial Inner Membrane]
5. Cytidine triphosphate + PA(16:1(9Z)/16:1(9Z)) => CDP-DG(16:1(9Z)/16:1(9Z)) + Pyrophosphate; catalyst: Phosphatidate cytidylyltransferase 2 (Cds2); EC 2.7.7.41
6. CDP-DG(16:1(9Z)/16:1(9Z)) + Glycerol 3-phosphate => Cytidine monophosphate + PGP(16:1(9Z)/16:1(9Z)); catalyst: CDP-diacylglycerol--glycerol-3-phosphate 3-phosphatidyltransferase, mitochondrial (Pgs1); EC 2.7.8.5
7. PGP(16:1(9Z)/16:1(9Z)) + Water => PG(16:1(9Z)/16:1(9Z)) + Phosphate; catalyst: Phosphatidylglycerophosphatase and protein-tyrosine phosphatase 1 (Ptpmt1)
8. CDP-DG(18:1(11Z)/18:0) + PG(16:1(9Z)/16:1(9Z)) => Cytidine monophosphate + CL(16:1(9Z)/16:1(9Z)/18:1(11Z)/18:0); catalyst: Cardiolipin synthase (CMP-forming) (Crls1)

Linked pathways:
Glycolysis via Dihydroxyacetone phosphate

Proteins:
Glycerol-3-phosphate acyltransferase 1, mitochondrial (Gpam, Q61586); Phosphatidylglycerophosphatase and protein-tyrosine phosphatase 1 (Ptpmt1, Q66GT5); CDP-diacylglycerol--glycerol-3-phosphate 3-phosphatidyltransferase, mitochondrial (Pgs1, Q8BHF7); Phosphatidate cytidylyltransferase 2 (Cds2, Q99L43); 1-acyl-sn-glycerol-3-phosphate acyltransferase epsilon (Agpat5, Q9D1E8); Cardiolipin synthase (CMP-forming) (Crls1, Q80ZM8); Glycerol-3-phosphate dehydrogenase [NAD(+)], cytoplasmic (Gpd1, P13707)

Metabolites:
CDP-DG(16:1(9Z)/16:1(9Z)); CDP-DG(18:1(11Z)/18:0); CL(16:1(9Z)/16:1(9Z)/18:1(11Z)/18:0); Coenzyme A; Cytidine monophosphate; Cytidine triphosphate; Dihydroxyacetone phosphate; Glycerol 3-phosphate; Hydrogen Ion; LPA(16:1(9Z)/0:0); NAD; NADH; PA(16:1(9Z)/16:1(9Z)); PG(16:1(9Z)/16:1(9Z)); PGP(16:1(9Z)/16:1(9Z)); Palmitoleyl-CoA; Phosphate; Pyrophosphate; Water